Finegoldia magna ATCC 29328 (cgj-tang/MAMBO_MCMC_run): Membrane Lipid Metabolism
Organism: Finegoldia magna ATCC 29328
9 reactions and 2 genes.
The model file names no subsystems; reactions are grouped by the subsystem or pathway that their identifiers have in BiGG, VMH, KEGG or MetaCyc, so a group may be only a fragment of its pathway.

1. acetyl-CoA C-acetyltransferase (ACACT1r), EC 2.3.1.9
   2 Acetyl-CoA <=> Acetoacetyl-CoA + CoA  (cytosol)

2. 3-hydroxyacyl-CoA dehydrogenase (acetoacetyl-CoA) (HACD1), EC 1.1.1.35
   Acetoacetyl-CoA + H+ + NADH <=> (S)-3-hydroxybutanoyl-CoA(4-) + NAD+  (cytosol)
   Genes: (Unknown [g2] and g.927.peg.1758 [g199]) or g.927.peg.1758 [g199]

3. 3-hydroxyacyl-CoA dehydratase (3-hydroxybutanoyl-CoA) (ECOAH1), EC 4.2.1.17
   (S)-3-hydroxybutanoyl-CoA(4-) <=> crotonoyl-CoA(4-) + H2O  (cytosol)

4. 3-hydroxyacyl-CoA dehydrogenase (3-oxohexanoyl-CoA) (HACD2), EC 1.1.1.35
   3-Oxohexanoyl-CoA + H+ + NADH <=> (S)-3-Hydroxyhexanoyl-CoA + NAD+  (cytosol)
   Genes: (g.927.peg.1758 [g199] and Unknown [g2]) or g.927.peg.1758 [g199]

5. 3-hydroxyacyl-CoA dehydrogenase (3-oxooctanoyl-CoA) (HACD3), EC 1.1.1.35
   3-Oxooctanoyl-CoA + H+ + NADH <=> (S)-3-Hydroxyoctanoyl-CoA + NAD+  (cytosol)
   Genes: (g.927.peg.1758 [g199] and Unknown [g2]) or g.927.peg.1758 [g199]

6. 3-hydroxyacyl-CoA dehydrogenase (3-oxodecanoyl-CoA) (HACD4), EC 1.1.1.35
   3-Oxodecanoyl-CoA + H+ + NADH <=> (S)-3-Hydroxydecanoyl-CoA + NAD+  (cytosol)
   Genes: (g.927.peg.1758 [g199] and Unknown [g2]) or g.927.peg.1758 [g199]

7. 3-hydroxyacyl-CoA dehydrogenase (3-oxododecanoyl-CoA) (HACD5), EC 1.1.1.35
   3-Oxododecanoyl-CoA + H+ + NADH <=> (S)-3-Hydroxydodecanoyl-CoA + NAD+  (cytosol)
   Genes: (g.927.peg.1758 [g199] and Unknown [g2]) or g.927.peg.1758 [g199]

8. 3-hydroxyacyl-CoA dehydrogenase (3-oxotetradecanoyl-CoA) (HACD6), EC 1.1.1.35
   3-Oxotetradecanoyl-CoA + H+ + NADH <=> (S)-3-Hydroxytetradecanoyl-CoA + NAD+  (cytosol)
   Genes: (g.927.peg.1758 [g199] and Unknown [g2]) or g.927.peg.1758 [g199]

9. 3-hydroxyacyl-CoA dehydrogenase (3-oxohexadecanoyl-CoA) (HACD7), EC 1.1.1.35
   3-oxopalmitoyl-CoA(4-) + H+ + NADH <=> (S)-3-Hydroxyhexadecanoyl-CoA + NAD+  (cytosol)
   Genes: (g.927.peg.1758 [g199] and Unknown [g2]) or g.927.peg.1758 [g199]

Genes: Unknown, g.927.peg.1758